Path2Models BMID000000141439: Aflatoxin biosynthesis
Organism: Rhodopseudomonas palustris (strain ATCC BAA-98 / CGA009)
1 reaction and 4 genes.
The model assigns no subsystems; reactions are grouped by the KEGG pathway of their KEGG reaction, so a group may be only a fragment of its pathway. Arrows are two-way because the pipeline did not curate directions.

1. Acetyl-CoA:carbon-dioxide ligase (ADP-forming) (MNXR358_i), EC 6.4.1.2
   H(+) + malonyl-CoA(5-) + ADP + phosphate <-> acetyl-CoA(4-) + ATP + bicarbonate  (intracellular)
   Genes: RPA0071 or RPA0508 or RPA2435 or RPA2436

Genes: RPA0071, RPA0508, RPA2435, RPA2436